One subsystem of AGORA2 Salmonella enterica subsp enterica serovar Newport str CVM 22513, a genome-scale metabolic model of Salmonella enterica subsp enterica serovar Newport str CVM 22513, version 2.01: 29 reactions and 60 genes.

reaction | equation | compartment | EC | gene rule | PMID
D-Fructose 2-phosphate phosphatase | beta-D-Fructose 2-phosphate + H2O <-> D-Fructose + H+ + phosphate | cytosol | - | WP_000840121.1 | -
Hexokinase (D-Fructose:ATP) | ATP + D-Fructose -> ADP + D-Fructose 6-phosphate + H+ | cytosol | 2.7.1.1, 2.7.1.4 | WP_001219276.1 or SEEN513_RS19805 | -
ADP:D-fructose-6-phosphate 1-phosphotransferase | ADP + D-Fructose 6-phosphate <-> AMP + D-Fructose 1,6-bisphosphate + H+ | cytosol | - | SEEN513_RS21390 or WP_000844728.1 or WP_000350272.1 or SEEN513_RS20920 | -
mannitol-1-phosphate 5-dehydrogenase | D-Mannitol 1-phosphate + NAD+ <-> D-Fructose 6-phosphate + H+ + NADH | cytosol | 1.1.1.17 | (SEEN513_RS21950 or WP_000645391.1) or (SEEN513_RS21950 or WP_000645391.1) | -
Mannose-6-Phosphate Isomerase | D-Mannose 6-phosphate <-> D-Fructose 6-phosphate | cytosol | 5.3.1.8 | SEEN513_RS19785 or SEEN513_RS05435 or SEEN513_RS05555 or SEEN513_RS09015 or WP_001170623.1 | -
sorbitol-6-phosphate dehydrogenase | NAD+ + D-Sorbitol 6-phosphate <-> D-Fructose 6-phosphate + H+ + NADH | cytosol | 1.1.1.140 | SEEN513_RS01830 or SEEN513_RS01830 | -
Ketohexokinase | ATP + D-Fructose -> ADP + D-Fructose 1-phosphate + H+ | cytosol | 2.7.1.3 | SEEN513_RS19435 | -
D-Fructose 1-Phosphate D-Glyceraldehyde-3-Phosphate-Lyase | D-Fructose 1-phosphate <-> Dihydroxyacetone phosphate + D-Glyceraldehyde | cytosol | 4.1.2.13 | SEEN513_RS25355 or WP_000440828.1 | -
L-fuculose 1-phosphate aldolase | L-Fuculose 1-phosphate <-> Dihydroxyacetone phosphate + (S)-lactaldehyde | cytosol | 4.1.2.17 | SEEN513_RS01045 or SEEN513_RS24145 | -
Rhamnulose-1-phosphate aldolase | L-Rhamnulose 1-phosphate <-> Dihydroxyacetone phosphate + (S)-lactaldehyde | cytosol | 4.1.2.19 | WP_001179685.1 or SEEN513_RS20125 | -
Triokinase | ATP + D-Glyceraldehyde -> ADP + Glyceraldehyde 3-phosphate + H+ | cytosol | 2.7.1.28 | SEEN513_RS03430 or SEEN513_RS14190 or WP_000706377.1 or WP_000706331.1 or SEEN513_RS01130 or WP_000706475.1 | -
xylose isomerase | D-glucose <-> D-Fructose | cytosol | 5.3.1.5 | (SEEN513_RS22080 or WP_001149561.1) or (SEEN513_RS19000 or WP_000790036.1) | -
ATP:erythritol 4-phosphotransferase | ATP + Erythritol <-> ADP + D-Erythritol 4-phosphate | cytosol | - | SEEN513_RS19710 or WP_000136809.1 | -
Fructose-2, 6-Bisphosphate 2-Phosphatase | beta-D-fructofuranose 2,6-bisphosphate(4-) + H2O -> D-Fructose 6-phosphate + phosphate | cytosol | 3.1.3.46 | SEEN513_RS14340 or SEEN513_RS16850 or SEEN513_RS19615 | -
L-fucose isomerase | L-fucose <-> L-fuculose | cytosol | 5.3.1.25 | WP_000724126.1 or SEEN513_RS01035 | -
L-fuculokinase | ATP + L-fuculose -> ADP + L-Fuculose 1-phosphate + H+ | cytosol | 2.7.1.51 | SEEN513_RS01030 or WP_001670246.1 | -
Fucokinase | ATP + L-fucose -> ADP + L-Fucose 1-phosphate + H+ | cytosol | 2.7.1.52 | SEEN513_RS04905 or WP_000091249.1 | -
Hexokinase (D-Mannose:ATP) | ATP + D-Mannose -> ADP + H+ + D-Mannose 6-phosphate | cytosol | 2.7.1.1, 2.7.1.7 | - | -
Phosphomannomutase | D-Mannose 1-phosphate <-> D-Mannose 6-phosphate | cytosol | 5.4.2.8 | WP_000790545.1 or SEEN513_RS05560 or SEEN513_RS05440 | -
mannose-1-phosphate guanylyltransferase | GTP + H+ + D-Mannose 1-phosphate -> GDP-alpha-D-mannose(2-) + Diphosphate | cytosol | 2.7.7.13 | WP_000040079.1 or WP_000040079.1 | -
GDP-D-Mannose Dehydratase | GDP-alpha-D-mannose(2-) -> GDP-4-dehydro-6-deoxy-alpha-D-mannose(2-) + H2O | cytosol | 4.2.1.47 | SEEN513_RS05415 or WP_000048160.1 | -
GDP-L-Fucose Synthase | GDP-4-dehydro-6-deoxy-alpha-D-mannose(2-) + H+ + NADPH -> GDP-L-fucose(2-) + NADP+ | cytosol | 1.1.1.271 | SEEN513_RS05420 or WP_001041685.1 | -
Mannose-1-Phosphate Guanylyltransferase (GDP) | GDP + H+ + D-Mannose 1-phosphate -> GDP-alpha-D-mannose(2-) + phosphate | cytosol | 2.7.7.22 | (SEEN513_RS05435 or SEEN513_RS05555) or (SEEN513_RS05435 or SEEN513_RS05555) | -
Alpha-galactosidase (EC 3.2.1.22) | H2O + mannotriose (beta-1,4) <-> D-Galactose + Melibiose | cytosol | 3.2.1.22 | SEEN513_RS18570 | -
L-rhamnose isomerase | L-Rhamnose <-> L-Rhamnulose | cytosol | 5.3.1.14 | (WP_000211454.1 or SEEN513_RS20120) or (WP_000211454.1 or SEEN513_RS20120) | -
rhamnulokinase | ATP + L-Rhamnulose -> ADP + H+ + L-Rhamnulose 1-phosphate | cytosol | 2.7.1.5 | SEEN513_RS20115 or WP_000143957.1 | -
D-Sorbitol Dehydrogenase (D-Fructose Producing) | NAD+ + D-glucitol -> D-Fructose + H+ + NADH | cytosol | 1.1.1.14, 1.1.1.15 | - | -
salicylaldehyde:NAD+ oxidoreductase | H2O + NAD+ + Salicylaldehyde <-> 2 H+ + NADH + Salicylic acid, o-Hydroxybenzoic acid | cytosol | - | WP_001289141.1 or WP_000799940.1 or SEEN513_RS22715 | -
L-sorbose 1-phosphate reductase | NADPH + L-Sorbose 1-phosphate <-> NADP+ + D-Sorbitol 6-phosphate | cytosol | 1.1.1.- | WP_000853169.1 | -

Subsystem: Fructose and mannose metabolism